Transport, extracellular in an organism or community that the file does not name (part 4 of 4)
Subsystem of Skeletal Muscle ['T3(81385)'] (ACabbia/tissueModels-distance), a genome-scale metabolic model of an organism or community that the file does not name. It holds 628 reactions and 145 genes.
The model file names no subsystems; reactions are grouped by the subsystem or pathway that their identifiers have in BiGG, VMH, KEGG or MetaCyc, so a group may be only a fragment of its pathway.

443. Y+LAT2 Utilized transport (r1983)
   L-argininium(1+) [cytoplasm] + L-homoserine [extracellular space] + sodium(1+) [extracellular space] -> L-argininium(1+) [extracellular space] + L-homoserine [cytoplasm] + sodium(1+) [cytoplasm]
   Genes: HGNC:11064

444. Y+LAT2 Utilized transport (r1984)
   L-homoserine [extracellular space] + sodium(1+) [extracellular space] + ornithine [cytoplasm] -> L-homoserine [cytoplasm] + sodium(1+) [cytoplasm] + ornithine [extracellular space]
   Genes: HGNC:11064

445. Y+LAT2 Utilized transport (r1985)
   L-histidine [cytoplasm] + L-homoserine [extracellular space] + sodium(1+) [extracellular space] -> L-histidine [extracellular space] + L-homoserine [cytoplasm] + sodium(1+) [cytoplasm]
   Genes: HGNC:11064

446. Y+LAT2 Utilized transport (r1986)
   L-citrulline [cytoplasm] + L-homoserine [extracellular space] + sodium(1+) [extracellular space] -> L-citrulline [extracellular space] + L-homoserine [cytoplasm] + sodium(1+) [cytoplasm]
   Genes: HGNC:11064

447. Y+LAT2 Utilized transport (r1957)
   L-leucine [extracellular space] + L-lysinium(1+) [cytoplasm] + sodium(1+) [extracellular space] -> L-leucine [cytoplasm] + L-lysinium(1+) [extracellular space] + sodium(1+) [cytoplasm]
   Genes: HGNC:11064

448. Y+LAT2 Utilized transport (r1958)
   L-argininium(1+) [cytoplasm] + L-leucine [extracellular space] + sodium(1+) [extracellular space] -> L-argininium(1+) [extracellular space] + L-leucine [cytoplasm] + sodium(1+) [cytoplasm]
   Genes: HGNC:11064

449. Y+LAT2 Utilized transport (r1959)
   L-leucine [extracellular space] + sodium(1+) [extracellular space] + ornithine [cytoplasm] -> L-leucine [cytoplasm] + sodium(1+) [cytoplasm] + ornithine [extracellular space]
   Genes: HGNC:11064

450. Y+LAT2 Utilized transport (r1960)
   L-histidine [cytoplasm] + L-leucine [extracellular space] + sodium(1+) [extracellular space] -> L-histidine [extracellular space] + L-leucine [cytoplasm] + sodium(1+) [cytoplasm]
   Genes: HGNC:11064

451. Y+LAT2 Utilized transport (r1961)
   L-citrulline [cytoplasm] + L-leucine [extracellular space] + sodium(1+) [extracellular space] -> L-citrulline [extracellular space] + L-leucine [cytoplasm] + sodium(1+) [cytoplasm]
   Genes: HGNC:11064

452. Y+LAT2 Utilized transport (r1920)
   L-alanine [extracellular space] + L-histidine [cytoplasm] + sodium(1+) [extracellular space] -> L-alanine [cytoplasm] + L-histidine [extracellular space] + sodium(1+) [cytoplasm]
   Genes: HGNC:11064

453. Y+LAT2 Utilized transport (r1925)
   L-glutamine [extracellular space] + L-histidine [cytoplasm] + sodium(1+) [extracellular space] -> L-glutamine [cytoplasm] + L-histidine [extracellular space] + sodium(1+) [cytoplasm]
   Genes: HGNC:11064

454. Y+LAT2 Utilized transport (r1955)
   L-cysteine [extracellular space] + L-histidine [cytoplasm] + sodium(1+) [extracellular space] -> L-cysteine [cytoplasm] + L-histidine [extracellular space] + sodium(1+) [cytoplasm]
   Genes: HGNC:11064

455. Y+LAT2 Utilized transport (r1970)
   L-asparagine [extracellular space] + L-histidine [cytoplasm] + sodium(1+) [extracellular space] -> L-asparagine [cytoplasm] + L-histidine [extracellular space] + sodium(1+) [cytoplasm]
   Genes: HGNC:11064

456. Y+LAT2 Utilized transport (r1914)
   glycine [extracellular space] + sodium(1+) [extracellular space] + ornithine [cytoplasm] -> glycine [cytoplasm] + sodium(1+) [cytoplasm] + ornithine [extracellular space]
   Genes: HGNC:11064

457. Y+LAT2 Utilized transport (r1919)
   L-alanine [extracellular space] + sodium(1+) [extracellular space] + ornithine [cytoplasm] -> L-alanine [cytoplasm] + sodium(1+) [cytoplasm] + ornithine [extracellular space]
   Genes: HGNC:11064

458. Y+LAT2 Utilized transport (r1924)
   L-glutamine [extracellular space] + sodium(1+) [extracellular space] + ornithine [cytoplasm] -> L-glutamine [cytoplasm] + sodium(1+) [cytoplasm] + ornithine [extracellular space]
   Genes: HGNC:11064

459. Y+LAT2 Utilized transport (r1954)
   L-cysteine [extracellular space] + sodium(1+) [extracellular space] + ornithine [cytoplasm] -> L-cysteine [cytoplasm] + sodium(1+) [cytoplasm] + ornithine [extracellular space]
   Genes: HGNC:11064

460. Y+LAT2 Utilized transport (r1969)
   L-asparagine [extracellular space] + sodium(1+) [extracellular space] + ornithine [cytoplasm] -> L-asparagine [cytoplasm] + sodium(1+) [cytoplasm] + ornithine [extracellular space]
   Genes: HGNC:11064

461. Y+LAT2 Utilized transport (r1917)
   L-alanine [extracellular space] + L-lysinium(1+) [cytoplasm] + sodium(1+) [extracellular space] -> L-alanine [cytoplasm] + L-lysinium(1+) [extracellular space] + sodium(1+) [cytoplasm]
   Genes: HGNC:11064

462. Y+LAT2 Utilized transport (r1922)
   L-glutamine [extracellular space] + L-lysinium(1+) [cytoplasm] + sodium(1+) [extracellular space] -> L-glutamine [cytoplasm] + L-lysinium(1+) [extracellular space] + sodium(1+) [cytoplasm]
   Genes: HGNC:11064

463. Y+LAT2 Utilized transport (r1967)
   L-asparagine [extracellular space] + L-lysinium(1+) [cytoplasm] + sodium(1+) [extracellular space] -> L-asparagine [cytoplasm] + L-lysinium(1+) [extracellular space] + sodium(1+) [cytoplasm]
   Genes: HGNC:11064

464. Y+LAT2 Utilized transport (r1916)
   L-citrulline [cytoplasm] + glycine [extracellular space] + sodium(1+) [extracellular space] -> L-citrulline [extracellular space] + glycine [cytoplasm] + sodium(1+) [cytoplasm]
   Genes: HGNC:11064

465. Y+LAT2 Utilized transport (r1968)
   L-argininium(1+) [cytoplasm] + L-asparagine [extracellular space] + sodium(1+) [extracellular space] -> L-argininium(1+) [extracellular space] + L-asparagine [cytoplasm] + sodium(1+) [cytoplasm]
   Genes: HGNC:11064

466. Y+LAT2 Utilized transport (r1971)
   L-asparagine [extracellular space] + L-citrulline [cytoplasm] + sodium(1+) [extracellular space] -> L-asparagine [cytoplasm] + L-citrulline [extracellular space] + sodium(1+) [cytoplasm]
   Genes: HGNC:11064

467. Y+LAT2 Utilized transport (r1918)
   L-alanine [extracellular space] + L-argininium(1+) [cytoplasm] + sodium(1+) [extracellular space] -> L-alanine [cytoplasm] + L-argininium(1+) [extracellular space] + sodium(1+) [cytoplasm]
   Genes: HGNC:11064

468. Y+LAT2 Utilized transport (r1923)
   L-argininium(1+) [cytoplasm] + L-glutamine [extracellular space] + sodium(1+) [extracellular space] -> L-argininium(1+) [extracellular space] + L-glutamine [cytoplasm] + sodium(1+) [cytoplasm]
   Genes: HGNC:11064

469. Y+LAT2 Utilized transport (r1953)
   L-argininium(1+) [cytoplasm] + L-cysteine [extracellular space] + sodium(1+) [extracellular space] -> L-argininium(1+) [extracellular space] + L-cysteine [cytoplasm] + sodium(1+) [cytoplasm]
   Genes: HGNC:11064

470. Y+LAT2 Utilized transport (r1956)
   L-citrulline [cytoplasm] + L-cysteine [extracellular space] + sodium(1+) [extracellular space] -> L-citrulline [extracellular space] + L-cysteine [cytoplasm] + sodium(1+) [cytoplasm]
   Genes: HGNC:11064

471. Y+LAT2 Utilized transport (r1926)
   L-citrulline [cytoplasm] + L-glutamine [extracellular space] + sodium(1+) [extracellular space] -> L-citrulline [extracellular space] + L-glutamine [cytoplasm] + sodium(1+) [cytoplasm]
   Genes: HGNC:11064

472. Y+LAT2 Utilized transport (r1921)
   L-alanine [extracellular space] + L-citrulline [cytoplasm] + sodium(1+) [extracellular space] -> L-alanine [cytoplasm] + L-citrulline [extracellular space] + sodium(1+) [cytoplasm]
   Genes: HGNC:11064

473. exit of hydroxy-prloine across the basolateral surface of enterocytes (4HPROLTASCT1)
   trans-4-hydroxy-L-proline [cytoplasm] + L-alanine [extracellular space] + sodium(1+) [extracellular space] -> trans-4-hydroxy-L-proline [extracellular space] + L-alanine [cytoplasm] + sodium(1+) [cytoplasm]
   Genes: HGNC:10942

474. transport of L-OH-Proline by the apical IMINO amino acid transporters in kidney and intestine (4OHPROIMINOtc)
   trans-4-hydroxy-L-proline [extracellular space] + chloride [extracellular space] + 2 sodium(1+) [extracellular space] -> trans-4-hydroxy-L-proline [cytoplasm] + chloride [cytoplasm] + 2 sodium(1+) [cytoplasm]
   Genes: HGNC:29437 and HGNC:30927

475. Transport of trans-4-hydroxy-L-proline (4HPRO_LTte)
   trans-4-hydroxy-L-proline [extracellular space] <-> trans-4-hydroxy-L-proline [mitochondrion]

476. hydrolysis of cholesterol ester by cholesterol esterase (CHOLESTle), EC 3.1.1.13
   H2O + cholesterol ester -> fatty acid anion + cholesterol + H+  (extracellular space)
   Genes: HGNC:6617

477. RTOTAL transport (RTOTALt)
   fatty acid anion [extracellular space] <-> fatty acid anion [cytoplasm]

478. N1-Methylnicotinamide transport (1MNCAMti)
   1-methylnicotinamide [cytoplasm] + ATP(4-) [cytoplasm] + H2O [cytoplasm] -> 1-methylnicotinamide [extracellular space] + ADP(3-) [cytoplasm] + H+ [cytoplasm] + phosphate [cytoplasm]

479. 3,4-Dihydroxyphenylethyleneglycol transport (diffusion) (34DHOXPEGt)
   3,4-dihydroxyphenylethyleneglycol [cytoplasm] <-> 3,4-dihydroxyphenylethyleneglycol [extracellular space]

480. 3,4-Dihydroxy-L-phenylalanine transport (34DHPHEt)
   L-dopa [extracellular space] <-> L-dopa [cytoplasm]
   Genes: HGNC:17027

481. 3-amino-isobutyrate transport (3AIBt)
   (S)-3-aminoisobutyric acid [cytoplasm] -> (S)-3-aminoisobutyric acid [extracellular space]

482. 3MLDA extracellular transport via diffusion (3MLDAt)
   1-methyl-4-imidazoleacetic acid [cytoplasm] <-> 1-methyl-4-imidazoleacetic acid [extracellular space]

483. glucuronidated compound transport (5ADTSTSTERONEGLCte)
   5alpha-Dihydrotestosterone glucuronide [cytoplasm] + ATP(4-) [cytoplasm] + H2O [cytoplasm] -> 5alpha-Dihydrotestosterone glucuronide [extracellular space] + ADP(3-) [cytoplasm] + H+ [cytoplasm] + phosphate [cytoplasm]
   Genes: HGNC:51

484. 5 alpha dihydrotesterone transport (5ADTSTSTERONEte)
   17beta-hydroxy-5alpha-androstan-3-one [extracellular space] <-> 17beta-hydroxy-5alpha-androstan-3-one [cytoplasm]

485. acetaldehyde reversible transport (ACALDt)
   acetaldehyde [extracellular space] <-> acetaldehyde [cytoplasm]

486. acetone transport via proton symport (ACETONEt2)
   Acetone [extracellular space] + H+ [extracellular space] <-> Acetone [cytoplasm] + H+ [cytoplasm]
   Genes: HGNC:10922 or HGNC:10924 or HGNC:10928

487. blood group intracellular transport (ACGALFUCGALACGALFUC12GAL14ACGLCGALGLUSIDEte)
   alpha-GalNAc-(1->3)-[alpha-Fuc-(1->2)]-beta-Gal-(1->3)-alpha-GalNAc-(1->3)-[alpha-Fuc-(1->2)]-beta-Gal-(1->4)-beta-GlcNAc-(1->3)-beta-Gal-(1->4)-beta-Glc-(1->1')-Cer [extracellular space] <-> alpha-GalNAc-(1->3)-[alpha-Fuc-(1->2)]-beta-Gal-(1->3)-alpha-GalNAc-(1->3)-[alpha-Fuc-(1->2)]-beta-Gal-(1->4)-beta-GlcNAc-(1->3)-beta-Gal-(1->4)-beta-Glc-(1->1')-Cer [cytoplasm]

488. blood group intracellular transport (ACGALFUCGALACGALFUCGALACGLCGAL14ACGLCGALGLUSIDEte)
   Type IIIAb [extracellular space] <-> Type IIIAb [cytoplasm]

489. adenine reversible transport, cytosol (ADEt)
   adenine [extracellular space] <-> adenine [cytoplasm]
   Genes: HGNC:11004

490. adenosine facilated transport in cytosol (ADNt)
   adenosine [extracellular space] <-> adenosine [cytoplasm]
   Genes: HGNC:11003 or HGNC:11004

491. ADPribose transport (ADPRIBt)
   ADP-D-ribose(2-) [extracellular space] -> ADP-D-ribose(2-) [cytoplasm]
   Genes: HGNC:1667

492. glucuronidated compound transport (ANDRSTRNGLCte)
   androsterone 3-glucosiduronic acid [cytoplasm] + ATP(4-) [cytoplasm] + H2O [cytoplasm] -> ADP(3-) [cytoplasm] + androsterone 3-glucosiduronic acid [extracellular space] + H+ [cytoplasm] + phosphate [cytoplasm]
   Genes: HGNC:51

493. androsterone transport (ANDRSTRNte)
   androsterone [extracellular space] <-> androsterone [cytoplasm]

494. L-arabinoase extracellular transport (ARAB_Lt)
   L-arabinose [extracellular space] <-> L-arabinose [cytoplasm]

495. Biotin reversible transport via proton symport (BTNt2)
   biotinate [extracellular space] + H+ [extracellular space] <-> biotinate [cytoplasm] + H+ [cytoplasm]
   Genes: HGNC:10922

496. cAMP transport (ATP-dependent) (CAMPt)
   ATP(4-) [cytoplasm] + 3',5'-cyclic AMP(1-) [cytoplasm] + H2O [cytoplasm] -> ADP(3-) [cytoplasm] + 3',5'-cyclic AMP(1-) [extracellular space] + H+ [cytoplasm] + phosphate [cytoplasm]
   Genes: HGNC:14639 or HGNC:55 or HGNC:56

497. cGMP transport (ATP-dependent) (CGMPt)
   3',5'-cyclic GMP(1-) [cytoplasm] + ATP(4-) [cytoplasm] + H2O [cytoplasm] -> 3',5'-cyclic GMP(1-) [extracellular space] + ADP(3-) [cytoplasm] + H+ [cytoplasm] + phosphate [cytoplasm]
   Genes: HGNC:14639 or HGNC:55 or HGNC:56

498. Choline uniport (CHOLtu)
   choline [extracellular space] <-> choline [cytoplasm]
   Genes: HGNC:10966 or HGNC:10969

499. chloride transport via oxalate countertransport (2:1) (CLOXAtex2)
   2 chloride [extracellular space] + oxalate(2-) [cytoplasm] -> 2 chloride [cytoplasm] + oxalate(2-) [extracellular space]
   Genes: HGNC:14472

500. fatty acid transport via diffusion (CLPNDt)
   (7Z,10Z,13Z,16Z,19Z)-docosapentaenoic acid [extracellular space] <-> (7Z,10Z,13Z,16Z,19Z)-docosapentaenoic acid [cytoplasm]

501. CO transporter via diffusion (COt)
   carbon monoxide [cytoplasm] <-> carbon monoxide [extracellular space]

502. crmp hs transport (CRMPte)
   N-acylsphingosine 1-phosphate(2-) [cytoplasm] <-> N-acylsphingosine 1-phosphate(2-) [extracellular space]

503. cytosine transport via facilated diffusion (CSNt)
   cytosine [extracellular space] <-> cytosine [cytoplasm]
   Genes: HGNC:11004

504. Cyanide transport via diffusion (extracellular to cytosol) (CYANt)
   hydrogen cyanide [extracellular space] <-> hydrogen cyanide [cytoplasm]

505. cytidine facilated transport in cytosol (CYTDt)
   cytidine [extracellular space] <-> cytidine [cytoplasm]
   Genes: HGNC:11003 or HGNC:11004

506. D-3-amino-isobutyrate transport (D_3AIBt)
   (R)-3-aminoisobutyric acid [cytoplasm] -> (R)-3-aminoisobutyric acid [extracellular space]

507. deoxyadenosine transport via diffusion (DADNt4)
   2'-deoxyadenosine [extracellular space] <-> 2'-deoxyadenosine [cytoplasm]
   Genes: HGNC:11004

508. diacylglycerol transport (DAGt)
   diglyceride [extracellular space] <-> diglyceride [cytoplasm]

509. fatty acid transport via diffusion (DCSPTN1t)
   (4Z,7Z,10Z,13Z,16Z)-docosa-4,7,10,13,16-pentaenoic acid [extracellular space] <-> (4Z,7Z,10Z,13Z,16Z)-docosa-4,7,10,13,16-pentaenoic acid [cytoplasm]

510. deoxycytidine transport via diffusion (DCYTt)
   2'-deoxycytidine [extracellular space] <-> 2'-deoxycytidine [cytoplasm]
   Genes: HGNC:11004

511. bile acid intracellular transport (DGCHOLte)
   glycochenodeoxycholate [extracellular space] <-> glycochenodeoxycholate [cytoplasm]

512. deoyguanosine transport via diffusion (DGSNt)
   2'-deoxyguanosine [extracellular space] <-> 2'-deoxyguanosine [cytoplasm]
   Genes: HGNC:11004

513. dehydroascorbate transport (uniport) (DHAAt1r)
   dehydroascorbide(1-) [extracellular space] <-> dehydroascorbide(1-) [cytoplasm]
   Genes: HGNC:11005 or HGNC:11007 or HGNC:11009

514. deoxyinosine transport via diffusion (DINt)
   2'-deoxyinosine [extracellular space] <-> 2'-deoxyinosine [cytoplasm]
   Genes: HGNC:11004

515. D-lactate transport via proton symport (D_LACt2)
   H+ [extracellular space] + (R)-lactate [extracellular space] <-> H+ [cytoplasm] + (R)-lactate [cytoplasm]
   Genes: HGNC:10922 or HGNC:10924 or HGNC:10928 or HGNC:16270

516. fatty acid transport via diffusion (DLNLCGt)
   all-cis-icosa-8,11,14-trienoate [extracellular space] <-> all-cis-icosa-8,11,14-trienoate [cytoplasm]
   Genes: HGNC:10999

517. 2,6 dimethylheptanoyl carnitine transport (DMHPTCRNte)
   2,6 dimethylheptanoyl carnitine [cytoplasm] <-> 2,6 dimethylheptanoyl carnitine [extracellular space]

518. deoxyribose transport via diffusion (DRIBt)
   2-deoxy-D-ribose [extracellular space] <-> 2-deoxy-D-ribose [cytoplasm]

519. deoxyuridine transport via diffusion (DURIt)
   2'-deoxyuridine [extracellular space] <-> 2'-deoxyuridine [cytoplasm]
   Genes: HGNC:11004

520. fatty acid transport via diffusion (EICOSTETt)
   icosatetraenoic acid [extracellular space] <-> icosatetraenoic acid [cytoplasm]

521. fatty acid transport via diffusion (ELAIDt)
   elaidate [extracellular space] <-> elaidate [cytoplasm]
   Genes: HGNC:10996

522. ethanol reversible transport (ETOHt)
   ethanol [extracellular space] <-> ethanol [cytoplasm]

523. iron (II) transport (FE2t)
   iron(2+) [extracellular space] -> iron(2+) [cytoplasm]

524. D-fructose transport in via uniport (FRUt1r)
   D-fructose [extracellular space] <-> D-fructose [cytoplasm]
   Genes: HGNC:11006 or HGNC:11010 or HGNC:13445 or HGNC:13812 or HGNC:14239

525. blood group intracellular transport (FUC14GALACGLCGALGLUSIDEte)
   Lea glycolipid [extracellular space] <-> Lea glycolipid [cytoplasm]

526. blood group intracellular transport (FUCACNGAL14ACGLCGALGLUSIDEte)
   alpha-Neu5Ac-(2->3)-beta-D-Gal (1->4)-[alpha-L-Fuc-(1->3)]-beta-D-GlcNAc-(1->3)-beta-D-Gal-(1->4)-beta-D-Glc-(1<->1')-Cer [extracellular space] <-> alpha-Neu5Ac-(2->3)-beta-D-Gal (1->4)-[alpha-L-Fuc-(1->3)]-beta-D-GlcNAc-(1->3)-beta-D-Gal-(1->4)-beta-D-Glc-(1<->1')-Cer [cytoplasm]

527. blood group intracellular transport (FUCFUC12GAL14ACGLCGALGLUSIDEte)
   alpha-L-Fuc-(1->2)-beta-D-Gal-(1->4)-[alpha-L-Fuc-(1->3)]-beta-D-GlcNAc-(1->3)-beta-D-Gal-(1->4)-beta-D-Glc-(1->1')-Cer [extracellular space] <-> alpha-L-Fuc-(1->2)-beta-D-Gal-(1->4)-[alpha-L-Fuc-(1->3)]-beta-D-GlcNAc-(1->3)-beta-D-Gal-(1->4)-beta-D-Glc-(1->1')-Cer [cytoplasm]

528. blood group intracellular transport (FUCFUCGALACGLCGALGLUSIDEte)
   Leb glycolipid [extracellular space] <-> Leb glycolipid [cytoplasm]

529. blood group intracellular transport (FUCGAL14ACGLCGALGLUSIDEte)
   Lacto-N-fucopentaosyl III ceramide [extracellular space] <-> Lacto-N-fucopentaosyl III ceramide [cytoplasm]

530. fucgalgbside hs transport (FUCGALGBSIDEte)
   fucosyl galactosylgloboside [cytoplasm] <-> fucosyl galactosylgloboside [extracellular space]

531. blood group intracellular transport (GALFUCGALACGLCGAL14ACGLCGALGLUSIDEte)
   (Gal)4 (Glc)1 (GlcNAc)2 (LFuc)1 (Cer)1 [extracellular space] <-> (Gal)4 (Glc)1 (GlcNAc)2 (LFuc)1 (Cer)1 [cytoplasm]

532. blood group intracellular transport (GALGALFUCFUCGALACGLCGALACGLCGAL14ACGLCGALGLUSIDEte)
   alpha-D-Gal-(1->3)-beta-D-Gal-(1->4)-[alpha-L-Fuc-(1->3)]-beta-D-GlcNAc-(1->3)-[alpha-D-Gal-(1->3)-beta-D-Gal-(1->4)-[alpha-L-Fuc-(1->3)]-beta-D-GlcNAc-(1->6)]-beta-D-Gal-(1->4)-beta-D-GlcNAc-(1->3)-beta-D-Gal-(1->4)-beta-D-Glc-(1<->1')-Cer [extracellular space] <-> alpha-D-Gal-(1->3)-beta-D-Gal-(1->4)-[alpha-L-Fuc-(1->3)]-beta-D-GlcNAc-(1->3)-[alpha-D-Gal-(1->3)-beta-D-Gal-(1->4)-[alpha-L-Fuc-(1->3)]-beta-D-GlcNAc-(1->6)]-beta-D-Gal-(1->4)-beta-D-GlcNAc-(1->3)-beta-D-Gal-(1->4)-beta-D-Glc-(1<->1')-Cer [cytoplasm]

533. galactose transport (uniport) (GALt1r)
   D-galactose [extracellular space] <-> D-galactose [cytoplasm]
   Genes: HGNC:11005 or HGNC:11006 or HGNC:11007 or HGNC:13444 or HGNC:13812

534. glucosamine transport (uniport) (GAMt1r)
   D-glucosamine [extracellular space] <-> D-glucosamine [cytoplasm]
   Genes: HGNC:11005 or HGNC:11006 or HGNC:11009

535. glucose transport via membrane vesicle (GLCMter)
   D-glucopyranose [endoplasmic reticulum] -> D-glucopyranose [extracellular space]

536. L-glycerate export (GLYC_St)
   glycerate [cytoplasm] -> glycerate [extracellular space]

537. guanosine facilated transport in cytosol (GSNt)
   guanosine [extracellular space] <-> guanosine [cytoplasm]
   Genes: HGNC:11003 or HGNC:11004

538. gt1a hs transport (GT1Ate)
   alpha-Neu5Ac-(2->8)-alpha-Neu5Ac-(2->3)-beta-Gal-(1->3)-beta-GalNAc-(1->4)-[alpha-Neu5Ac-(2->3)]-beta-Gal-(1->4)-beta-Glc-(1<->1')-Cer [cytoplasm] <-> alpha-Neu5Ac-(2->8)-alpha-Neu5Ac-(2->3)-beta-Gal-(1->3)-beta-GalNAc-(1->4)-[alpha-Neu5Ac-(2->3)]-beta-Gal-(1->4)-beta-Glc-(1<->1')-Cer [extracellular space]

539. Guanine transport (GUAt)
   guanine [extracellular space] <-> guanine [cytoplasm]
   Genes: HGNC:11004

540. hydrogen peroxide transport via diffusion (H2O2t)
   hydrogen peroxide [extracellular space] <-> hydrogen peroxide [cytoplasm]

541. H2O transport via diffusion (H2Ot)
   H2O [extracellular space] <-> H2O [cytoplasm]
   Genes: HGNC:633 or HGNC:634 or HGNC:637 or HGNC:638 or HGNC:642 or HGNC:7103

542. fatty acid transport via diffusion (HEXCt)
   cerotate [extracellular space] <-> cerotate [cytoplasm]

543. hydroxyphenylacetate transport via diffusion (HPACtr)
   4-hydroxyphenylacetate [cytoplasm] <-> 4-hydroxyphenylacetate [extracellular space]

544. fatty acid transport via diffusion (HPDCAt)
   margarate [extracellular space] <-> margarate [cytoplasm]

545. Hypoxanthine transport (HYXNt)
   hypoxanthine [extracellular space] <-> hypoxanthine [cytoplasm]
   Genes: HGNC:11004

546. Inosine transport (diffusion) (INSt)
   inosine [extracellular space] <-> inosine [cytoplasm]
   Genes: HGNC:11003 or HGNC:11004

547. keratan sulfate II (core2) transport, golgi to extracellular (KSII_CORE2t)
   keratan sulfate II (core 2-linked) [Golgi apparatus] -> keratan sulfate II (core 2-linked) [extracellular space]

548. keratan sulfate II (core4) transport, golgi to extracellular (KSII_CORE4t)
   keratan sulfate II (core 4-linked) [Golgi apparatus] -> keratan sulfate II (core 4-linked) [extracellular space]

549. keratan sulfate I transport, golgi to extracellular (KSIt)
   keratan sulfate I [Golgi apparatus] -> keratan sulfate I [extracellular space]

550. Linoleic acid (n-C18:2) transport in via diffusion (LNLCt)
   linoleate [extracellular space] <-> linoleate [cytoplasm]
   Genes: HGNC:10999

551. fatty acid transport via diffusion (LNLNCAt)
   alpha-linolenate [extracellular space] <-> alpha-linolenate [cytoplasm]
   Genes: HGNC:10999

552. fatty acid transport via diffusion (LNLNCGt)
   gamma-linolenate [extracellular space] <-> gamma-linolenate [cytoplasm]
   Genes: HGNC:10999

553. lysophosphatidylcholine transport (LPCHOLt)
   1-lysophosphatidylcholine [extracellular space] <-> 1-lysophosphatidylcholine [cytoplasm]

554. monoacylglycerol 2 transport (MAGt)
   monoglyceride [extracellular space] <-> monoglyceride [cytoplasm]

555. Methanol diffusion (MEOHt2)
   methanol [extracellular space] <-> methanol [cytoplasm]

556. n2m2nmasn transport, Golgi to extracellular (N2M2NMASNt)
   N-Acetyl-beta-D-glucosaminyl-1,2-alpha-D-mannosyl-1,3-(N-acetyl-beta-D-glucosaminyl-1,2-alpha-D-mannosyl-1,6)-(N-acetyl-beta-D-glucosaminyl-1,4)-beta-D-mannosyl-1,4-N-acetyl-beta-D-glucosaminyl-R [Golgi apparatus] -> N-Acetyl-beta-D-glucosaminyl-1,2-alpha-D-mannosyl-1,3-(N-acetyl-beta-D-glucosaminyl-1,2-alpha-D-mannosyl-1,6)-(N-acetyl-beta-D-glucosaminyl-1,4)-beta-D-mannosyl-1,4-N-acetyl-beta-D-glucosaminyl-R [extracellular space]

557. superoxide anion transport via diffusion (extracellular) (O2St)
   superoxide [cytoplasm] <-> superoxide [extracellular space]

558. o2 transport (diffusion) (O2t)
   dioxygen [extracellular space] <-> dioxygen [cytoplasm]

559. Octanoate transport via diffusion (OCTAt)
   octanoate [extracellular space] <-> octanoate [cytoplasm]

560. phosphatidylethanolamine flippase (PEFLIP)
   ATP(4-) [cytoplasm] + H2O [cytoplasm] + phosphatidylethanolamine [extracellular space] -> ADP(3-) [cytoplasm] + H+ [cytoplasm] + phosphatidylethanolamine [cytoplasm] + phosphate [cytoplasm]
   Genes: HGNC:13531 or HGNC:13542 or HGNC:45

561. phosphatidylethanolamine transport (PEt)
   phosphatidylethanolamine [extracellular space] <-> phosphatidylethanolamine [cytoplasm]

562. phosphatidylglycerol transport (PGLYCt)
   phosphatidylglycerol(1-) [extracellular space] <-> phosphatidylglycerol(1-) [cytoplasm]

563. PHEACGLN extracellular transport via diffusion (PHEACGLNt)
   N(2)-phenylacetyl-L-glutaminate [cytoplasm] <-> N(2)-phenylacetyl-L-glutaminate [extracellular space]

564. fatty acid transport via diffusion (PHYTt)
   phytanate [extracellular space] <-> phytanate [cytoplasm]

565. phosphatidylserine flippase (PSFLIP)
   ATP(4-) [cytoplasm] + H2O [cytoplasm] + phosphatidyl-L-serine(1-) [extracellular space] -> ADP(3-) [cytoplasm] + H+ [cytoplasm] + phosphate [cytoplasm] + phosphatidyl-L-serine(1-) [cytoplasm]
   Genes: HGNC:13531 or HGNC:13542

566. phosphatidylserine transport (PSt3)
   phosphatidyl-L-serine(1-) [extracellular space] <-> phosphatidyl-L-serine(1-) [cytoplasm]

567. fatty acid transport via diffusion (PTDCAt)
   pentadecanoic acid [extracellular space] <-> pentadecanoic acid [cytoplasm]

568. pyridoxamine transport via diffusion (PYDAMtr)
   pyridoxaminium(1+) [extracellular space] <-> pyridoxaminium(1+) [cytoplasm]

569. pyridoxine transport via diffusion (PYDXNtr)
   pyridoxine [extracellular space] <-> pyridoxine [cytoplasm]

570. Pyridoxal transport (PYDXtr)
   pyridoxal [extracellular space] <-> pyridoxal [cytoplasm]

571. ribose transport via diffusion (RIBt)
   D-ribose [extracellular space] <-> D-ribose [cytoplasm]

572. ribose transport in via proton symporter (RIBt2)
   H+ [extracellular space] + D-ribose [extracellular space] -> H+ [cytoplasm] + D-ribose [cytoplasm]

573. s2l2fn2m2masn transport, Golgi to extracellular (S2L2FN2M2MASNt)
   PA6 [Golgi apparatus] -> PA6 [extracellular space]

574. sph1p transport (SPH1Pte)
   sphinganine 1-phosphate(1-) [cytoplasm] <-> sphinganine 1-phosphate(1-) [extracellular space]

575. sphingosine-1-phosphate transport (SPHS1Pte)
   sphingosine 1-phosphate(1-) [cytoplasm] <-> sphingosine 1-phosphate(1-) [extracellular space]

576. Serotonin uniport (SRTNtu)
   serotonin(1+) [extracellular space] <-> serotonin(1+) [cytoplasm]
   Genes: HGNC:10963 or HGNC:10966

577. serotonin transport by ENT4 (SRTNENT4tc)
   H+ [extracellular space] + serotonin(1+) [extracellular space] <-> H+ [cytoplasm] + serotonin(1+) [cytoplasm]
   Genes: HGNC:23097

578. fatty acid transport via diffusion (STRDNCt)
   all-cis-octadeca-6,9,12,15-tetraenoic acid [extracellular space] <-> all-cis-octadeca-6,9,12,15-tetraenoic acid [cytoplasm]

579. Thiocyanate transport via diffusion (cytosol to extracellular) (TCYNTt)
   thiocyanate [cytoplasm] -> thiocyanate [extracellular space]

580. fatty acid transport via diffusion (TETHEX3t)
   (6Z,9Z,12Z,15Z,18Z,21Z)-tetracosahexaenoate [extracellular space] <-> (6Z,9Z,12Z,15Z,18Z,21Z)-tetracosahexaenoate [cytoplasm]

581. fatty acid transport via diffusion (TETPENT3t)
   (6Z,9Z,12Z,15Z,18Z)-tetracosapentaenoate [extracellular space] <-> (6Z,9Z,12Z,15Z,18Z)-tetracosapentaenoate [cytoplasm]

582. tetrahydrofolate transport via anion exchange (THFt2)
   H2O [cytoplasm] + (6S)-5,6,7,8-tetrahydrofolate(2-) [extracellular space] <-> H2O [extracellular space] + (6S)-5,6,7,8-tetrahydrofolate(2-) [cytoplasm]
   Genes: HGNC:10937

583. Thiamine transport in via proton  antiport (THMt3)
   H+ [cytoplasm] + thiamine(1+) [extracellular space] <-> H+ [extracellular space] + thiamine(1+) [cytoplasm]
   Genes: HGNC:10938 or HGNC:16266

584. thymd transport (THYMDt1)
   thymidine [extracellular space] -> thymidine [cytoplasm]
   Genes: HGNC:11003 or HGNC:11004

585. thymidine transport in via proton symport reversible (THMDt2r)
   H+ [extracellular space] + thymidine [extracellular space] <-> H+ [cytoplasm] + thymidine [cytoplasm]
   Genes: HGNC:16484

586. thymine reversible transport via facilated diffusion (THYMt)
   thymine [extracellular space] <-> thymine [cytoplasm]
   Genes: HGNC:11004

587. fatty acid transport via diffusion (TMNDNCt)
   all-cis-5,8,11,14,17-icosapentaenoate [extracellular space] <-> all-cis-5,8,11,14,17-icosapentaenoate [cytoplasm]

588. glucuronidated compound transport (TSTSTERONEGLCte)
   ATP(4-) [cytoplasm] + H2O [cytoplasm] + testosterone 17-glucosiduronic acid [cytoplasm] -> ADP(3-) [cytoplasm] + H+ [cytoplasm] + phosphate [cytoplasm] + testosterone 17-glucosiduronic acid [extracellular space]
   Genes: HGNC:51

589. Testosterone transport (TSTSTERONEt)
   testosterone [extracellular space] <-> testosterone [cytoplasm]

590. tetradecanoate (transport) (TTDCAtr)
   myristate [extracellular space] <-> myristate [cytoplasm]
   Genes: HGNC:10996

591. uracil transport via facilated diffusion (URAt)
   uracil [extracellular space] <-> uracil [cytoplasm]
   Genes: HGNC:11004

592. Urea transport via facilitate diffusion (UREAt)
   Urea [extracellular space] <-> Urea [cytoplasm]
   Genes: HGNC:10918 or HGNC:10919 or HGNC:11036 or HGNC:11040

593. urea, water cotransport (UREAt5)
   H2O [extracellular space] + Urea [extracellular space] <-> H2O [cytoplasm] + Urea [cytoplasm]
   Genes: HGNC:11036

594. uridine facilated transport in cytosol (URIt)
   uridine [extracellular space] <-> uridine [cytoplasm]
   Genes: HGNC:11003 or HGNC:11004

595. fatty acid transport via diffusion (VACCt)
   trans-vaccenate [extracellular space] <-> trans-vaccenate [cytoplasm]

596. Vitamin D3 release (VITD3t)
   calciol [cytoplasm] -> calciol [extracellular space]

597. xenobiotic transport (WHHDCAte)
   16-hydroxypalmitate [extracellular space] <-> 16-hydroxypalmitate [cytoplasm]

598. 27 trihydroxy cholesterol transport (XOLTRI27te)
   7alpha,26-dihydroxycholesterol [cytoplasm] <-> 7alpha,26-dihydroxycholesterol [extracellular space]

599. Xylitol transport via passive diffusion (XYLTt)
   xylitol [extracellular space] <-> xylitol [cytoplasm]

600. Diffusion (r0871)
   pyridoxal 5'-phosphate(2-) [extracellular space] <-> pyridoxal 5'-phosphate(2-) [cytoplasm]

601. Facilitated diffusion (r0892)
   UTP(4-) [cytoplasm] <-> UTP(4-) [extracellular space]

602. ATP-binding Cassette (ABC) TCDB:3.A.1.204.5 (r0924)
   ATP(4-) [endoplasmic reticulum] + cholesterol [endoplasmic reticulum] + H2O [endoplasmic reticulum] -> ADP(3-) [endoplasmic reticulum] + cholesterol [extracellular space] + H+ [endoplasmic reticulum] + phosphate [endoplasmic reticulum]
   Genes: HGNC:13886 and HGNC:13887

603. ATP Exporter (ATP-E) TCDB:9.A.6.1.1 (r1116)
   ATP(4-) [cytoplasm] <-> ATP(4-) [extracellular space]

604. Free diffusion (r1421)
   formaldehyde [extracellular space] <-> formaldehyde [cytoplasm]

605. ATP-binding Cassette (ABC) TCDB:3.A.1.208.15 (r1530)
   ATP(4-) [cytoplasm] + glutathionate(1-) [cytoplasm] + H2O [cytoplasm] -> ADP(3-) [cytoplasm] + glutathionate(1-) [extracellular space] + H+ [cytoplasm] + phosphate [cytoplasm]
   Genes: HGNC:56

606. Proposed Fatty Acid Transporter (FAT) TCDB:4.C.1.1.5 (r2444)
   dodecanoate [extracellular space] -> dodecanoate [cytoplasm]

607. uptake of linoleic acid by the enterocytes (LINOFATPtc)
   ATP(4-) [cytoplasm] + coenzyme A(4-) [cytoplasm] + linoleate [extracellular space] -> AMP(2-) [cytoplasm] + linoleoyl-CoA [cytoplasm] + diphosphate(3-) [cytoplasm]

608. Transport of Nicotinate (NACHORCTL3le)
   H+ [extracellular space] + nicotinic acid [extracellular space] -> H+ [cytoplasm] + nicotinic acid [cytoplasm]
   Genes: HGNC:8494

609. Transport of q10 (Coqe)
   coenzyme Q10 [extracellular space] <-> coenzyme Q10 [cytoplasm]

610. uptake of food iron by DMT1 transporter (FE2DMT1)
   iron(2+) [extracellular space] + H+ [extracellular space] -> iron(2+) [cytoplasm] + H+ [cytoplasm]
   Genes: HGNC:10908

611. transport of ubiquinol into lymph (Q10H2e)
   ubiquinol-10 [cytoplasm] <-> ubiquinol-10 [extracellular space]

612. Exit of sulfocysteine into extra-cellular space (SFCYSe)
   S-sulfo-L-cysteine [cytoplasm] <-> S-sulfo-L-cysteine [extracellular space]

613. Transport of 4-methyl-2-oxopentanoate (4MOPte)
   4-methyl-2-oxopentanoate [extracellular space] <-> 4-methyl-2-oxopentanoate [cytoplasm]

614. Transport of 5-S-methyl-5-thioadenosine (5MTAte)
   5'-S-methyl-5'-thioadenosine [extracellular space] <-> 5'-S-methyl-5'-thioadenosine [cytoplasm]

615. Transport of S-adenosyl-L-homocysteine (AHCYSte)
   S-adenosyl-L-homocysteine [extracellular space] <-> S-adenosyl-L-homocysteine [cytoplasm]

616. 17beta-estradiol 3-glucosiduronic acid transport by ABCA8 (ESTRAABCtc)
   ATP(4-) [cytoplasm] + 17beta-estradiol 3-glucosiduronic acid [extracellular space] + H2O [cytoplasm] -> ADP(3-) [cytoplasm] + 17beta-estradiol 3-glucosiduronic acid [cytoplasm] + H+ [cytoplasm] + phosphate [cytoplasm]
   Genes: HGNC:38

617. estrone-sulphate transport by ABCA8 (ESTRSABCtc)
   ATP(4-) [cytoplasm] + estrone 3-sulfate(1-) [extracellular space] + H2O [cytoplasm] -> ADP(3-) [cytoplasm] + estrone 3-sulfate(1-) [cytoplasm] + H+ [cytoplasm] + phosphate [cytoplasm]
   Genes: HGNC:38

618. water and glycerol transport by AQP (H2OGLYAQPt)
   glycerol [extracellular space] + H2O [extracellular space] <-> glycerol [cytoplasm] + H2O [cytoplasm]
   Genes: HGNC:16029 or HGNC:636 or HGNC:640 or HGNC:643

619. leukotriene transport by ABCA8 (LEUKABCtc)
   ATP(4-) [cytoplasm] + H2O [cytoplasm] + leukotriene C4(2-) [extracellular space] -> ADP(3-) [cytoplasm] + H+ [cytoplasm] + leukotriene C4(2-) [cytoplasm] + phosphate [cytoplasm]
   Genes: HGNC:38

620. bile acid transport by ABCA8 (TCHOLABCtc)
   ATP(4-) [cytoplasm] + H2O [cytoplasm] + taurocholate [extracellular space] -> ADP(3-) [cytoplasm] + H+ [cytoplasm] + phosphate [cytoplasm] + taurocholate [cytoplasm]
   Genes: HGNC:38

621. 5-methyltetrahydrofolate transport via anion exchange (5MTHFt2)
   5-methyltetrahydrofolate(2-) [extracellular space] + H2O [cytoplasm] <-> 5-methyltetrahydrofolate(2-) [cytoplasm] + H2O [extracellular space]
   Genes: HGNC:10937

622. transport of THF into the protal blood (MTHFTe)
   5-methyltetrahydrofolate(2-) [cytoplasm] -> 5-methyltetrahydrofolate(2-) [extracellular space]

623. folate transport via anion exchange (FOLt2)
   folic acid [extracellular space] + H2O [cytoplasm] <-> folic acid [cytoplasm] + H2O [extracellular space]
   Genes: HGNC:10937

624. folate transport by ABCA11 (FOLABCCte)
   ATP(4-) [cytoplasm] + folic acid [cytoplasm] + H2O [cytoplasm] -> ADP(3-) [cytoplasm] + folic acid [extracellular space] + H+ [cytoplasm] + phosphate [cytoplasm]
   Genes: HGNC:14639 or HGNC:45 or HGNC:51 or HGNC:53 or HGNC:55 or HGNC:56 or HGNC:74

625. fatty acid transport via diffusion (NRVNCt)
   (15Z)-tetracosenoate [extracellular space] <-> (15Z)-tetracosenoate [cytoplasm]

626. Amino acid transporter ATB0+ Facilitated diffusion (r0899)
   beta-alanine [cytoplasm] <-> beta-alanine [extracellular space]

627. transport of beta alanine into the intestinal cells by beta transport system (BALABETAtc)
   beta-alanine [extracellular space] + chloride [extracellular space] + 2 sodium(1+) [extracellular space] -> beta-alanine [cytoplasm] + chloride [cytoplasm] + 2 sodium(1+) [cytoplasm]
   Genes: HGNC:11052

628. transport of taurine into the intestinal cells by beta transport system (TAUBETAtc)
   chloride [extracellular space] + 2 sodium(1+) [extracellular space] + taurine [extracellular space] -> chloride [cytoplasm] + 2 sodium(1+) [cytoplasm] + taurine [cytoplasm]
   Genes: HGNC:11052